Glycerophospholipid metabolism in Lactococcus lactis subsp. cremoris (strain NZ9000)
Subsystem of Path2Models BMID000000142073, a genome-scale metabolic model of Lactococcus lactis subsp. cremoris (strain NZ9000). It holds 18 reactions and 12 genes.
The model assigns no subsystems; reactions are grouped by the KEGG pathway of their KEGG reaction, so a group may be only a fragment of its pathway. Arrows are two-way because the pipeline did not curate directions.

- H2O + 1-acyl-sn-glycero-3-phosphoethanolamine ⇌ H(+) + sn-glycero-3-phosphoethanolamine zwitterion + fatty acid anion in the intracellular. 1-Acyl-sn-glycero-3-phosphoethanolamine aldehydohydrolase (EC 3.1.1.5), encoded by LLNZ_04810.
- H2O + 2-acyl-sn-glycero-3-phosphoethanolamine ⇌ sn-glycero-3-phosphoethanolamine zwitterion + fatty acid anion in the intracellular. L-2-Lysophosphatidylethanolamine aldehydohydrolase (EC 3.1.1.5), encoded by LLNZ_04810.
- H2O + 2-acylglycerophosphocholine ⇌ H(+) + L-alpha-glycerophosphocholine + fatty acid anion in the intracellular. R02744 (EC 3.1.1.5), encoded by LLNZ_04810.
- H2O + 1-acylglycerophosphocholine ⇌ L-alpha-glycerophosphocholine + fatty acid anion in the intracellular. 1-Acyl-sn-glycero-3-phosphocholine acylhydrolase (EC 3.1.1.4, 3.1.1.5), encoded by LLNZ_04810.
- H2O + L-alpha-glycerophosphocholine ⇌ H(+) + sn-glycerol 3-phosphate(2-) + choline in the intracellular. sn-Glycero-3-phosphocholine glycerophosphohydrolase (EC 3.1.4.2, 3.1.4.46), encoded by LLNZ_00375 or LLNZ_11750.
- CoA + 1-acyl-sn-glycerol 3-phosphate ⇌ acyl-CoA + sn-glycerol 3-phosphate(2-) in the intracellular. acyl-CoA:sn-glycerol-3-phosphate 1-O-acyltransferase (EC 2.3.1.15), encoded by LLNZ_00410 or LLNZ_07915.
- a 1,2-diacylglycerol-3-phosphate + CoA ⇌ 1-acyl-sn-glycerol 3-phosphate + acyl-CoA in the intracellular. acyl-CoA:1-acyl-sn-glycerol-3-phosphate 2-O-acyltransferase (EC 2.3.1.51), encoded by LLNZ_00600.
- H2O + sn-glycero-3-phosphoethanolamine zwitterion ⇌ H(+) + ethanolamine + sn-glycerol 3-phosphate(2-) in the intracellular. sn-Glycero-3-phosphoethanolamine glycerophosphohydrolase (EC 3.1.4.2, 3.1.4.46), encoded by LLNZ_00375 or LLNZ_11750.
- H(+) + NADH(2-) + glycerone phosphate ⇌ sn-glycerol 3-phosphate(2-) + NAD(+) in the intracellular. sn-Glycerol-3-phosphate:NAD+ 2-oxidoreductase (EC 1.1.1.261, 1.1.1.8, 1.1.1.94), encoded by LLNZ_05760.
- H(+) + NADPH + glycerone phosphate ⇌ NADP(+) + sn-glycerol 3-phosphate(2-) in the intracellular. sn-Glycerol-3-phosphate:NADP+ 2-oxidoreductase (EC 1.1.1.261, 1.1.1.94), encoded by LLNZ_05760.
- H(+) + sn-glycerol 3-phosphate(2-) + FAD ⇌ H(+) + FADH2 + glycerone phosphate in the intracellular. sn-Glycerol-3-phosphate:(acceptor) 2-oxidoreductase (EC 1.1.5.3, 1.1.99.5), encoded by LLNZ_05680.
- H(+) + CMP + 3-(3-sn-phosphatidyl)-sn-glycerol 1-phosphate ⇌ a CDP-diacylglycerol + sn-glycerol 3-phosphate(2-) in the intracellular. CDP-diacylglycerol:sn-glycerol-3-phosphate 3-phosphatidyltransferase (EC 2.7.8.5), encoded by LLNZ_11465.
- H(+) + diphosphate(3-) + a CDP-diacylglycerol ⇌ H(+) + a 1,2-diacylglycerol-3-phosphate + CTP(3-) in the intracellular. CTP:phosphatidate cytidyltransferase (EC 2.7.7.41), encoded by LLNZ_12480.
- H(+) + a 1,2-diacylglycerol-3-phosphate + ADP ⇌ ATP + 1,2-diacyl-sn-glycerol in the intracellular. ATP:1,2-diacylglycerol 3-phosphotransferase (EC 2.7.1.107), encoded by LLNZ_07650.
- 1,2-diacyl-sn-glycerol + phosphate ⇌ a 1,2-diacylglycerol-3-phosphate + H2O in the intracellular. 1,2-diacyl-sn-glycerol 3-phosphate phosphohydrolase (EC 3.1.3.4, 3.1.3.81), encoded by LLNZ_07650.
- H(+) + a 1,2-diacylglycerol-3-phosphate + CDP ⇌ 1,2-diacyl-sn-glycerol + CTP(3-) in the intracellular. CTP:1,2-diacyl-sn-glycerol 3-phosphotransferase (EC 2.7.1.174), encoded by LLNZ_07650.
- H(+) + CMP + a cardiolipin ⇌ a CDP-diacylglycerol + sn-glycerol 3-phosphate(2-) in the intracellular. CDP-diacylglycerol:phosphatidylglycerol 3-phosphatidyltransferase (EC 2.7.8.-, 2.7.8.5), encoded by LLNZ_08005.
- alditol + a cardiolipin ⇌ 2 sn-glycerol 3-phosphate(2-) in the intracellular. R07390 (EC 2.7.8.-), encoded by LLNZ_08005.

Genes: LLNZ_00600, LLNZ_00410, LLNZ_07915, LLNZ_07650, LLNZ_00375, LLNZ_11750, LLNZ_05760, LLNZ_05680, LLNZ_04810, LLNZ_12480, LLNZ_11465, LLNZ_08005